Model Exported from COBRA Toolbox (emilpaulitz/PCM): Water-water cycle (part 18 of 57)
Organism: an organism or community that the file does not name
1323 reactions and 61 genes.

410. photosystem II, EC 1.10.3.9
   2 H2O, water [chloroplast] + 4 H+, proton [chloroplast] + 4 Photon [chloroplast] + 2 Plastoquinone-9 [chloroplast] + 0.00847227 prot_G00279 [chloroplast] + 0.0043989 prot_G00287 [chloroplast] + 0.00585607 prot_G00307 [chloroplast] + 0.00411388 prot_G00566 [chloroplast] + 0.00354605 prot_G00567 [chloroplast] + 0.00863284 prot_G00585 [chloroplast] + 0.00334461 prot_G00915 [chloroplast] + 0.00747528 prot_G01159 [chloroplast] + 0.0106272 prot_G01304 [chloroplast] + 0.0170967 prot_G01604 [chloroplast] + 0.00340117 prot_G01626 [chloroplast] + 0.0118793 prot_G01643 [chloroplast] + 0.00884852 prot_G01678 [chloroplast] + 0.0266649 prot_G01705 [chloroplast] + 0.00342562 prot_P56779 [chloroplast] + 0.00150243 prot_P56781 [chloroplast] + 0.0025454 prot_P56782 [chloroplast] + 0.00239724 prot_P56790 [chloroplast] + 0.00163125 prot_P60129 [chloroplast] + 0.00139477 prot_P61839 [chloroplast] + 0.00161446 prot_P62095 [chloroplast] + 0.00152104 prot_P62100 [chloroplast] + 0.00138054 prot_P62109 [chloroplast] + 0.00172321 prot_P62113 [chloroplast] → O2, oxygen [chloroplast] + 4 H+, proton [thylakoidLumen] + 2 Plastoquinol-9 [chloroplast]
   Genes: ATTaz_0_CG10250 and ATTaz_0_CG10360 and ATTaz_0_CG10710 and ATTaz_0_CG10850 and ATTaz_0_CG11200 and ATTaz_0_1G42060 and ATTaz_0_1G59500 and ATTaz_0_1G70150 and ATTaz_0_2G13910 and ATTaz_0_2G29660 and ATTaz_0_2G29860 and ATTaz_0_3G30370 and ATTaz_0_4G14310 and ATTaz_0_5G64940 and AtCg00070 and AtCg00080 and AtCg00220 and AtCg00300 and AtCg00550 and AtCg00560 and AtCg00570 and AtCg00580 and AtCg00690 and AtCg00700

411. photosystem II, EC 1.10.3.9
   2 H2O, water [chloroplast] + 4 H+, proton [chloroplast] + 4 Photon [chloroplast] + 2 Plastoquinone-9 [chloroplast] + 0.00847227 prot_G00279 [chloroplast] + 0.0043989 prot_G00287 [chloroplast] + 0.00585607 prot_G00307 [chloroplast] + 0.00411388 prot_G00566 [chloroplast] + 0.00354605 prot_G00567 [chloroplast] + 0.00863284 prot_G00585 [chloroplast] + 0.00334461 prot_G00915 [chloroplast] + 0.00747528 prot_G01159 [chloroplast] + 0.0106272 prot_G01304 [chloroplast] + 0.0170967 prot_G01589 [chloroplast] + 0.0118793 prot_G01643 [chloroplast] + 0.00340117 prot_G01676 [chloroplast] + 0.00884852 prot_G01678 [chloroplast] + 0.0266649 prot_G01705 [chloroplast] + 0.00342562 prot_P56779 [chloroplast] + 0.00150243 prot_P56781 [chloroplast] + 0.0025454 prot_P56782 [chloroplast] + 0.00239724 prot_P56790 [chloroplast] + 0.00163125 prot_P60129 [chloroplast] + 0.00139477 prot_P61839 [chloroplast] + 0.00161446 prot_P62095 [chloroplast] + 0.00152104 prot_P62100 [chloroplast] + 0.00138054 prot_P62109 [chloroplast] + 0.00172321 prot_P62113 [chloroplast] → O2, oxygen [chloroplast] + 4 H+, proton [thylakoidLumen] + 2 Plastoquinol-9 [chloroplast]
   Genes: ATTaz_0_CG10250 and ATTaz_0_CG10360 and ATTaz_0_CG10700 and ATTaz_0_CG10860 and ATTaz_0_CG11200 and ATTaz_0_1G42060 and ATTaz_0_1G59500 and ATTaz_0_1G70150 and ATTaz_0_2G13910 and ATTaz_0_2G29660 and ATTaz_0_2G29860 and ATTaz_0_3G30370 and ATTaz_0_4G14310 and ATTaz_0_5G64940 and AtCg00070 and AtCg00080 and AtCg00220 and AtCg00300 and AtCg00550 and AtCg00560 and AtCg00570 and AtCg00580 and AtCg00690 and AtCg00700

412. photosystem II, EC 1.10.3.9
   2 H2O, water [chloroplast] + 4 H+, proton [chloroplast] + 4 Photon [chloroplast] + 2 Plastoquinone-9 [chloroplast] + 0.00847227 prot_G00279 [chloroplast] + 0.0043989 prot_G00287 [chloroplast] + 0.00585607 prot_G00307 [chloroplast] + 0.00411388 prot_G00566 [chloroplast] + 0.00354605 prot_G00567 [chloroplast] + 0.00863284 prot_G00585 [chloroplast] + 0.00334461 prot_G00915 [chloroplast] + 0.00747528 prot_G01159 [chloroplast] + 0.0106272 prot_G01304 [chloroplast] + 0.00340117 prot_G01624 [chloroplast] + 0.0118793 prot_G01643 [chloroplast] + 0.00884852 prot_G01678 [chloroplast] + 0.0266649 prot_G01705 [chloroplast] + 0.0170967 prot_G01706 [chloroplast] + 0.00342562 prot_P56779 [chloroplast] + 0.00150243 prot_P56781 [chloroplast] + 0.0025454 prot_P56782 [chloroplast] + 0.00239724 prot_P56790 [chloroplast] + 0.00163125 prot_P60129 [chloroplast] + 0.00139477 prot_P61839 [chloroplast] + 0.00161446 prot_P62095 [chloroplast] + 0.00152104 prot_P62100 [chloroplast] + 0.00138054 prot_P62109 [chloroplast] + 0.00172321 prot_P62113 [chloroplast] → O2, oxygen [chloroplast] + 4 H+, proton [thylakoidLumen] + 2 Plastoquinol-9 [chloroplast]
   Genes: ATTaz_0_CG10250 and ATTaz_0_CG10360 and ATTaz_0_CG10570 and ATTaz_0_CG10990 and ATTaz_0_CG11200 and ATTaz_0_1G42060 and ATTaz_0_1G59500 and ATTaz_0_1G70150 and ATTaz_0_2G13910 and ATTaz_0_2G29660 and ATTaz_0_2G29860 and ATTaz_0_3G30370 and ATTaz_0_4G14310 and ATTaz_0_5G64940 and AtCg00070 and AtCg00080 and AtCg00220 and AtCg00300 and AtCg00550 and AtCg00560 and AtCg00570 and AtCg00580 and AtCg00690 and AtCg00700

413. photosystem II, EC 1.10.3.9
   2 H2O, water [chloroplast] + 4 H+, proton [chloroplast] + 4 Photon [chloroplast] + 2 Plastoquinone-9 [chloroplast] + 0.00847227 prot_G00279 [chloroplast] + 0.0043989 prot_G00287 [chloroplast] + 0.00585607 prot_G00307 [chloroplast] + 0.00411388 prot_G00566 [chloroplast] + 0.00354605 prot_G00567 [chloroplast] + 0.00863284 prot_G00585 [chloroplast] + 0.00334461 prot_G00915 [chloroplast] + 0.00747528 prot_G01159 [chloroplast] + 0.0106272 prot_G01304 [chloroplast] + 0.0170967 prot_G01597 [chloroplast] + 0.0118793 prot_G01643 [chloroplast] + 0.00884852 prot_G01678 [chloroplast] + 0.00340117 prot_G01683 [chloroplast] + 0.0266649 prot_G01705 [chloroplast] + 0.00342562 prot_P56779 [chloroplast] + 0.00150243 prot_P56781 [chloroplast] + 0.0025454 prot_P56782 [chloroplast] + 0.00239724 prot_P56790 [chloroplast] + 0.00163125 prot_P60129 [chloroplast] + 0.00139477 prot_P61839 [chloroplast] + 0.00161446 prot_P62095 [chloroplast] + 0.00152104 prot_P62100 [chloroplast] + 0.00138054 prot_P62109 [chloroplast] + 0.00172321 prot_P62113 [chloroplast] → O2, oxygen [chloroplast] + 4 H+, proton [thylakoidLumen] + 2 Plastoquinol-9 [chloroplast]
   Genes: ATTaz_0_CG10250 and ATTaz_0_CG10360 and ATTaz_0_CG10560 and ATTaz_0_CG11000 and ATTaz_0_CG11200 and ATTaz_0_1G42060 and ATTaz_0_1G59500 and ATTaz_0_1G70150 and ATTaz_0_2G13910 and ATTaz_0_2G29660 and ATTaz_0_2G29860 and ATTaz_0_3G30370 and ATTaz_0_4G14310 and ATTaz_0_5G64940 and AtCg00070 and AtCg00080 and AtCg00220 and AtCg00300 and AtCg00550 and AtCg00560 and AtCg00570 and AtCg00580 and AtCg00690 and AtCg00700

414. photosystem II, EC 1.10.3.9
   2 H2O, water [chloroplast] + 4 H+, proton [chloroplast] + 4 Photon [chloroplast] + 2 Plastoquinone-9 [chloroplast] + 0.00847227 prot_G00279 [chloroplast] + 0.0043989 prot_G00287 [chloroplast] + 0.00585607 prot_G00307 [chloroplast] + 0.00411388 prot_G00566 [chloroplast] + 0.00354605 prot_G00567 [chloroplast] + 0.00863284 prot_G00585 [chloroplast] + 0.00334461 prot_G00915 [chloroplast] + 0.00747528 prot_G01159 [chloroplast] + 0.0106272 prot_G01304 [chloroplast] + 0.0170967 prot_G01604 [chloroplast] + 0.00340117 prot_G01624 [chloroplast] + 0.0118793 prot_G01643 [chloroplast] + 0.0266649 prot_G01705 [chloroplast] + 0.0114665 prot_G01724 [chloroplast] + 0.00342562 prot_P56779 [chloroplast] + 0.00150243 prot_P56781 [chloroplast] + 0.0025454 prot_P56782 [chloroplast] + 0.00239724 prot_P56790 [chloroplast] + 0.00163125 prot_P60129 [chloroplast] + 0.00139477 prot_P61839 [chloroplast] + 0.00161446 prot_P62095 [chloroplast] + 0.00152104 prot_P62100 [chloroplast] + 0.00138054 prot_P62109 [chloroplast] + 0.00172321 prot_P62113 [chloroplast] → O2, oxygen [chloroplast] + 4 H+, proton [thylakoidLumen] + 2 Plastoquinol-9 [chloroplast]
   Genes: ATTaz_0_CG10310 and ATTaz_0_CG10360 and ATTaz_0_CG10570 and ATTaz_0_CG10850 and ATTaz_0_CG11200 and ATTaz_0_1G42060 and ATTaz_0_1G59500 and ATTaz_0_1G70150 and ATTaz_0_2G13910 and ATTaz_0_2G29660 and ATTaz_0_2G29860 and ATTaz_0_3G30370 and ATTaz_0_4G14310 and ATTaz_0_5G64940 and AtCg00070 and AtCg00080 and AtCg00220 and AtCg00300 and AtCg00550 and AtCg00560 and AtCg00570 and AtCg00580 and AtCg00690 and AtCg00700

415. photosystem II, EC 1.10.3.9
   2 H2O, water [chloroplast] + 4 H+, proton [chloroplast] + 4 Photon [chloroplast] + 2 Plastoquinone-9 [chloroplast] + 0.00847227 prot_G00279 [chloroplast] + 0.0043989 prot_G00287 [chloroplast] + 0.00585607 prot_G00307 [chloroplast] + 0.00411388 prot_G00566 [chloroplast] + 0.00354605 prot_G00567 [chloroplast] + 0.00863284 prot_G00585 [chloroplast] + 0.00334461 prot_G00915 [chloroplast] + 0.00747528 prot_G01159 [chloroplast] + 0.0106272 prot_G01304 [chloroplast] + 0.0170967 prot_G01597 [chloroplast] + 0.0118793 prot_G01643 [chloroplast] + 0.00340117 prot_G01676 [chloroplast] + 0.0266649 prot_G01705 [chloroplast] + 0.0114665 prot_G01724 [chloroplast] + 0.00342562 prot_P56779 [chloroplast] + 0.00150243 prot_P56781 [chloroplast] + 0.0025454 prot_P56782 [chloroplast] + 0.00239724 prot_P56790 [chloroplast] + 0.00163125 prot_P60129 [chloroplast] + 0.00139477 prot_P61839 [chloroplast] + 0.00161446 prot_P62095 [chloroplast] + 0.00152104 prot_P62100 [chloroplast] + 0.00138054 prot_P62109 [chloroplast] + 0.00172321 prot_P62113 [chloroplast] → O2, oxygen [chloroplast] + 4 H+, proton [thylakoidLumen] + 2 Plastoquinol-9 [chloroplast]
   Genes: ATTaz_0_CG10310 and ATTaz_0_CG10360 and ATTaz_0_CG10560 and ATTaz_0_CG10860 and ATTaz_0_CG11200 and ATTaz_0_1G42060 and ATTaz_0_1G59500 and ATTaz_0_1G70150 and ATTaz_0_2G13910 and ATTaz_0_2G29660 and ATTaz_0_2G29860 and ATTaz_0_3G30370 and ATTaz_0_4G14310 and ATTaz_0_5G64940 and AtCg00070 and AtCg00080 and AtCg00220 and AtCg00300 and AtCg00550 and AtCg00560 and AtCg00570 and AtCg00580 and AtCg00690 and AtCg00700

416. photosystem II, EC 1.10.3.9
   2 H2O, water [chloroplast] + 4 H+, proton [chloroplast] + 4 Photon [chloroplast] + 2 Plastoquinone-9 [chloroplast] + 0.00847227 prot_G00279 [chloroplast] + 0.0043989 prot_G00287 [chloroplast] + 0.00585607 prot_G00307 [chloroplast] + 0.00411388 prot_G00566 [chloroplast] + 0.00354605 prot_G00567 [chloroplast] + 0.00863284 prot_G00585 [chloroplast] + 0.00334461 prot_G00915 [chloroplast] + 0.00721216 prot_G01119 [chloroplast] + 0.0106272 prot_G01304 [chloroplast] + 0.00340117 prot_G01583 [chloroplast] + 0.0170967 prot_G01597 [chloroplast] + 0.0118793 prot_G01643 [chloroplast] + 0.00884852 prot_G01678 [chloroplast] + 0.0266649 prot_G01705 [chloroplast] + 0.00342562 prot_P56779 [chloroplast] + 0.00150243 prot_P56781 [chloroplast] + 0.0025454 prot_P56782 [chloroplast] + 0.00239724 prot_P56790 [chloroplast] + 0.00163125 prot_P60129 [chloroplast] + 0.00139477 prot_P61839 [chloroplast] + 0.00161446 prot_P62095 [chloroplast] + 0.00152104 prot_P62100 [chloroplast] + 0.00138054 prot_P62109 [chloroplast] + 0.00172321 prot_P62113 [chloroplast] → O2, oxygen [chloroplast] + 4 H+, proton [thylakoidLumen] + 2 Plastoquinol-9 [chloroplast]
   Genes: ATTaz_0_CG10250 and ATTaz_0_CG10360 and ATTaz_0_CG10560 and ATTaz_0_CG11080 and ATTaz_0_CG11200 and ATTaz_0_1G42060 and ATTaz_0_1G59500 and ATTaz_0_1G70150 and ATTaz_0_2G13910 and ATTaz_0_2G29660 and ATTaz_0_2G29860 and ATTaz_0_3G30370 and ATTaz_0_4G28460 and ATTaz_0_5G64940 and AtCg00070 and AtCg00080 and AtCg00220 and AtCg00300 and AtCg00550 and AtCg00560 and AtCg00570 and AtCg00580 and AtCg00690 and AtCg00700

417. photosystem II, EC 1.10.3.9
   2 H2O, water [chloroplast] + 4 H+, proton [chloroplast] + 4 Photon [chloroplast] + 2 Plastoquinone-9 [chloroplast] + 0.00847227 prot_G00279 [chloroplast] + 0.0043989 prot_G00287 [chloroplast] + 0.00585607 prot_G00307 [chloroplast] + 0.00411388 prot_G00566 [chloroplast] + 0.00354605 prot_G00567 [chloroplast] + 0.00863284 prot_G00585 [chloroplast] + 0.00334461 prot_G00915 [chloroplast] + 0.00747528 prot_G01159 [chloroplast] + 0.0106272 prot_G01304 [chloroplast] + 0.0170967 prot_G01589 [chloroplast] + 0.00340117 prot_G01626 [chloroplast] + 0.0118793 prot_G01643 [chloroplast] + 0.0266649 prot_G01705 [chloroplast] + 0.0114665 prot_G01724 [chloroplast] + 0.00342562 prot_P56779 [chloroplast] + 0.00150243 prot_P56781 [chloroplast] + 0.0025454 prot_P56782 [chloroplast] + 0.00239724 prot_P56790 [chloroplast] + 0.00163125 prot_P60129 [chloroplast] + 0.00139477 prot_P61839 [chloroplast] + 0.00161446 prot_P62095 [chloroplast] + 0.00152104 prot_P62100 [chloroplast] + 0.00138054 prot_P62109 [chloroplast] + 0.00172321 prot_P62113 [chloroplast] → O2, oxygen [chloroplast] + 4 H+, proton [thylakoidLumen] + 2 Plastoquinol-9 [chloroplast]
   Genes: ATTaz_0_CG10310 and ATTaz_0_CG10360 and ATTaz_0_CG10700 and ATTaz_0_CG10710 and ATTaz_0_CG11200 and ATTaz_0_1G42060 and ATTaz_0_1G59500 and ATTaz_0_1G70150 and ATTaz_0_2G13910 and ATTaz_0_2G29660 and ATTaz_0_2G29860 and ATTaz_0_3G30370 and ATTaz_0_4G14310 and ATTaz_0_5G64940 and AtCg00070 and AtCg00080 and AtCg00220 and AtCg00300 and AtCg00550 and AtCg00560 and AtCg00570 and AtCg00580 and AtCg00690 and AtCg00700

418. photosystem II, EC 1.10.3.9
   2 H2O, water [chloroplast] + 4 H+, proton [chloroplast] + 4 Photon [chloroplast] + 2 Plastoquinone-9 [chloroplast] + 0.00847227 prot_G00279 [chloroplast] + 0.0043989 prot_G00287 [chloroplast] + 0.00585607 prot_G00307 [chloroplast] + 0.00411388 prot_G00566 [chloroplast] + 0.00354605 prot_G00567 [chloroplast] + 0.00863284 prot_G00585 [chloroplast] + 0.00334461 prot_G00915 [chloroplast] + 0.00747528 prot_G01159 [chloroplast] + 0.0106272 prot_G01304 [chloroplast] + 0.0170967 prot_G01604 [chloroplast] + 0.00340117 prot_G01624 [chloroplast] + 0.0118793 prot_G01643 [chloroplast] + 0.00884852 prot_G01678 [chloroplast] + 0.0266649 prot_G01705 [chloroplast] + 0.00342562 prot_P56779 [chloroplast] + 0.00150243 prot_P56781 [chloroplast] + 0.0025454 prot_P56782 [chloroplast] + 0.00239724 prot_P56790 [chloroplast] + 0.00163125 prot_P60129 [chloroplast] + 0.00139477 prot_P61839 [chloroplast] + 0.00161446 prot_P62095 [chloroplast] + 0.00152104 prot_P62100 [chloroplast] + 0.00138054 prot_P62109 [chloroplast] + 0.00172321 prot_P62113 [chloroplast] → O2, oxygen [chloroplast] + 4 H+, proton [thylakoidLumen] + 2 Plastoquinol-9 [chloroplast]
   Genes: ATTaz_0_CG10250 and ATTaz_0_CG10360 and ATTaz_0_CG10570 and ATTaz_0_CG10850 and ATTaz_0_CG11200 and ATTaz_0_1G42060 and ATTaz_0_1G59500 and ATTaz_0_1G70150 and ATTaz_0_2G13910 and ATTaz_0_2G29660 and ATTaz_0_2G29860 and ATTaz_0_3G30370 and ATTaz_0_4G14310 and ATTaz_0_5G64940 and AtCg00070 and AtCg00080 and AtCg00220 and AtCg00300 and AtCg00550 and AtCg00560 and AtCg00570 and AtCg00580 and AtCg00690 and AtCg00700

419. photosystem II, EC 1.10.3.9
   2 H2O, water [chloroplast] + 4 H+, proton [chloroplast] + 4 Photon [chloroplast] + 2 Plastoquinone-9 [chloroplast] + 0.00847227 prot_G00279 [chloroplast] + 0.0043989 prot_G00287 [chloroplast] + 0.00585607 prot_G00307 [chloroplast] + 0.00411388 prot_G00566 [chloroplast] + 0.00354605 prot_G00567 [chloroplast] + 0.00863284 prot_G00585 [chloroplast] + 0.00334461 prot_G00915 [chloroplast] + 0.00747528 prot_G01159 [chloroplast] + 0.0106272 prot_G01304 [chloroplast] + 0.0170967 prot_G01597 [chloroplast] + 0.0118793 prot_G01643 [chloroplast] + 0.00340117 prot_G01676 [chloroplast] + 0.00884852 prot_G01678 [chloroplast] + 0.0266649 prot_G01705 [chloroplast] + 0.00342562 prot_P56779 [chloroplast] + 0.00150243 prot_P56781 [chloroplast] + 0.0025454 prot_P56782 [chloroplast] + 0.00239724 prot_P56790 [chloroplast] + 0.00163125 prot_P60129 [chloroplast] + 0.00139477 prot_P61839 [chloroplast] + 0.00161446 prot_P62095 [chloroplast] + 0.00152104 prot_P62100 [chloroplast] + 0.00138054 prot_P62109 [chloroplast] + 0.00172321 prot_P62113 [chloroplast] → O2, oxygen [chloroplast] + 4 H+, proton [thylakoidLumen] + 2 Plastoquinol-9 [chloroplast]
   Genes: ATTaz_0_CG10250 and ATTaz_0_CG10360 and ATTaz_0_CG10560 and ATTaz_0_CG10860 and ATTaz_0_CG11200 and ATTaz_0_1G42060 and ATTaz_0_1G59500 and ATTaz_0_1G70150 and ATTaz_0_2G13910 and ATTaz_0_2G29660 and ATTaz_0_2G29860 and ATTaz_0_3G30370 and ATTaz_0_4G14310 and ATTaz_0_5G64940 and AtCg00070 and AtCg00080 and AtCg00220 and AtCg00300 and AtCg00550 and AtCg00560 and AtCg00570 and AtCg00580 and AtCg00690 and AtCg00700

420. photosystem II, EC 1.10.3.9
   2 H2O, water [chloroplast] + 4 H+, proton [chloroplast] + 4 Photon [chloroplast] + 2 Plastoquinone-9 [chloroplast] + 0.00847227 prot_G00279 [chloroplast] + 0.0043989 prot_G00287 [chloroplast] + 0.00585607 prot_G00307 [chloroplast] + 0.00411388 prot_G00566 [chloroplast] + 0.00354605 prot_G00567 [chloroplast] + 0.00863284 prot_G00585 [chloroplast] + 0.00334461 prot_G00915 [chloroplast] + 0.00747528 prot_G01159 [chloroplast] + 0.0106272 prot_G01304 [chloroplast] + 0.0170967 prot_G01589 [chloroplast] + 0.00340117 prot_G01626 [chloroplast] + 0.0118793 prot_G01643 [chloroplast] + 0.00884852 prot_G01678 [chloroplast] + 0.0266649 prot_G01705 [chloroplast] + 0.00342562 prot_P56779 [chloroplast] + 0.00150243 prot_P56781 [chloroplast] + 0.0025454 prot_P56782 [chloroplast] + 0.00239724 prot_P56790 [chloroplast] + 0.00163125 prot_P60129 [chloroplast] + 0.00139477 prot_P61839 [chloroplast] + 0.00161446 prot_P62095 [chloroplast] + 0.00152104 prot_P62100 [chloroplast] + 0.00138054 prot_P62109 [chloroplast] + 0.00172321 prot_P62113 [chloroplast] → O2, oxygen [chloroplast] + 4 H+, proton [thylakoidLumen] + 2 Plastoquinol-9 [chloroplast]
   Genes: ATTaz_0_CG10250 and ATTaz_0_CG10360 and ATTaz_0_CG10700 and ATTaz_0_CG10710 and ATTaz_0_CG11200 and ATTaz_0_1G42060 and ATTaz_0_1G59500 and ATTaz_0_1G70150 and ATTaz_0_2G13910 and ATTaz_0_2G29660 and ATTaz_0_2G29860 and ATTaz_0_3G30370 and ATTaz_0_4G14310 and ATTaz_0_5G64940 and AtCg00070 and AtCg00080 and AtCg00220 and AtCg00300 and AtCg00550 and AtCg00560 and AtCg00570 and AtCg00580 and AtCg00690 and AtCg00700

421. photosystem II, EC 1.10.3.9
   2 H2O, water [chloroplast] + 4 H+, proton [chloroplast] + 4 Photon [chloroplast] + 2 Plastoquinone-9 [chloroplast] + 0.00847227 prot_G00279 [chloroplast] + 0.0043989 prot_G00287 [chloroplast] + 0.00585607 prot_G00307 [chloroplast] + 0.00411388 prot_G00566 [chloroplast] + 0.00354605 prot_G00567 [chloroplast] + 0.00863284 prot_G00585 [chloroplast] + 0.00334461 prot_G00915 [chloroplast] + 0.00747528 prot_G01159 [chloroplast] + 0.0106272 prot_G01304 [chloroplast] + 0.0170967 prot_G01589 [chloroplast] + 0.00340117 prot_G01624 [chloroplast] + 0.0118793 prot_G01643 [chloroplast] + 0.0266649 prot_G01705 [chloroplast] + 0.0114665 prot_G01724 [chloroplast] + 0.00342562 prot_P56779 [chloroplast] + 0.00150243 prot_P56781 [chloroplast] + 0.0025454 prot_P56782 [chloroplast] + 0.00239724 prot_P56790 [chloroplast] + 0.00163125 prot_P60129 [chloroplast] + 0.00139477 prot_P61839 [chloroplast] + 0.00161446 prot_P62095 [chloroplast] + 0.00152104 prot_P62100 [chloroplast] + 0.00138054 prot_P62109 [chloroplast] + 0.00172321 prot_P62113 [chloroplast] → O2, oxygen [chloroplast] + 4 H+, proton [thylakoidLumen] + 2 Plastoquinol-9 [chloroplast]
   Genes: ATTaz_0_CG10310 and ATTaz_0_CG10360 and ATTaz_0_CG10570 and ATTaz_0_CG10700 and ATTaz_0_CG11200 and ATTaz_0_1G42060 and ATTaz_0_1G59500 and ATTaz_0_1G70150 and ATTaz_0_2G13910 and ATTaz_0_2G29660 and ATTaz_0_2G29860 and ATTaz_0_3G30370 and ATTaz_0_4G14310 and ATTaz_0_5G64940 and AtCg00070 and AtCg00080 and AtCg00220 and AtCg00300 and AtCg00550 and AtCg00560 and AtCg00570 and AtCg00580 and AtCg00690 and AtCg00700

422. photosystem II, EC 1.10.3.9
   2 H2O, water [chloroplast] + 4 H+, proton [chloroplast] + 4 Photon [chloroplast] + 2 Plastoquinone-9 [chloroplast] + 0.00847227 prot_G00279 [chloroplast] + 0.0043989 prot_G00287 [chloroplast] + 0.00585607 prot_G00307 [chloroplast] + 0.00411388 prot_G00566 [chloroplast] + 0.00354605 prot_G00567 [chloroplast] + 0.00863284 prot_G00585 [chloroplast] + 0.00334461 prot_G00915 [chloroplast] + 0.00747528 prot_G01159 [chloroplast] + 0.0106272 prot_G01304 [chloroplast] + 0.0170967 prot_G01597 [chloroplast] + 0.00340117 prot_G01626 [chloroplast] + 0.0118793 prot_G01643 [chloroplast] + 0.0266649 prot_G01705 [chloroplast] + 0.0114665 prot_G01724 [chloroplast] + 0.00342562 prot_P56779 [chloroplast] + 0.00150243 prot_P56781 [chloroplast] + 0.0025454 prot_P56782 [chloroplast] + 0.00239724 prot_P56790 [chloroplast] + 0.00163125 prot_P60129 [chloroplast] + 0.00139477 prot_P61839 [chloroplast] + 0.00161446 prot_P62095 [chloroplast] + 0.00152104 prot_P62100 [chloroplast] + 0.00138054 prot_P62109 [chloroplast] + 0.00172321 prot_P62113 [chloroplast] → O2, oxygen [chloroplast] + 4 H+, proton [thylakoidLumen] + 2 Plastoquinol-9 [chloroplast]
   Genes: ATTaz_0_CG10310 and ATTaz_0_CG10360 and ATTaz_0_CG10560 and ATTaz_0_CG10710 and ATTaz_0_CG11200 and ATTaz_0_1G42060 and ATTaz_0_1G59500 and ATTaz_0_1G70150 and ATTaz_0_2G13910 and ATTaz_0_2G29660 and ATTaz_0_2G29860 and ATTaz_0_3G30370 and ATTaz_0_4G14310 and ATTaz_0_5G64940 and AtCg00070 and AtCg00080 and AtCg00220 and AtCg00300 and AtCg00550 and AtCg00560 and AtCg00570 and AtCg00580 and AtCg00690 and AtCg00700

423. photosystem II, EC 1.10.3.9
   2 H2O, water [chloroplast] + 4 H+, proton [chloroplast] + 4 Photon [chloroplast] + 2 Plastoquinone-9 [chloroplast] + 0.00847227 prot_G00279 [chloroplast] + 0.0043989 prot_G00287 [chloroplast] + 0.00585607 prot_G00307 [chloroplast] + 0.00411388 prot_G00566 [chloroplast] + 0.00354605 prot_G00567 [chloroplast] + 0.00863284 prot_G00585 [chloroplast] + 0.00334461 prot_G00915 [chloroplast] + 0.00747528 prot_G01159 [chloroplast] + 0.0106272 prot_G01304 [chloroplast] + 0.0170967 prot_G01589 [chloroplast] + 0.00340117 prot_G01624 [chloroplast] + 0.0118793 prot_G01643 [chloroplast] + 0.00884852 prot_G01678 [chloroplast] + 0.0266649 prot_G01705 [chloroplast] + 0.00342562 prot_P56779 [chloroplast] + 0.00150243 prot_P56781 [chloroplast] + 0.0025454 prot_P56782 [chloroplast] + 0.00239724 prot_P56790 [chloroplast] + 0.00163125 prot_P60129 [chloroplast] + 0.00139477 prot_P61839 [chloroplast] + 0.00161446 prot_P62095 [chloroplast] + 0.00152104 prot_P62100 [chloroplast] + 0.00138054 prot_P62109 [chloroplast] + 0.00172321 prot_P62113 [chloroplast] → O2, oxygen [chloroplast] + 4 H+, proton [thylakoidLumen] + 2 Plastoquinol-9 [chloroplast]
   Genes: ATTaz_0_CG10250 and ATTaz_0_CG10360 and ATTaz_0_CG10570 and ATTaz_0_CG10700 and ATTaz_0_CG11200 and ATTaz_0_1G42060 and ATTaz_0_1G59500 and ATTaz_0_1G70150 and ATTaz_0_2G13910 and ATTaz_0_2G29660 and ATTaz_0_2G29860 and ATTaz_0_3G30370 and ATTaz_0_4G14310 and ATTaz_0_5G64940 and AtCg00070 and AtCg00080 and AtCg00220 and AtCg00300 and AtCg00550 and AtCg00560 and AtCg00570 and AtCg00580 and AtCg00690 and AtCg00700

424. photosystem II, EC 1.10.3.9
   2 H2O, water [chloroplast] + 4 H+, proton [chloroplast] + 4 Photon [chloroplast] + 2 Plastoquinone-9 [chloroplast] + 0.00847227 prot_G00279 [chloroplast] + 0.0043989 prot_G00287 [chloroplast] + 0.00585607 prot_G00307 [chloroplast] + 0.00411388 prot_G00566 [chloroplast] + 0.00354605 prot_G00567 [chloroplast] + 0.00863284 prot_G00585 [chloroplast] + 0.00334461 prot_G00915 [chloroplast] + 0.00747528 prot_G01159 [chloroplast] + 0.0106272 prot_G01304 [chloroplast] + 0.0170967 prot_G01597 [chloroplast] + 0.00340117 prot_G01626 [chloroplast] + 0.0118793 prot_G01643 [chloroplast] + 0.00884852 prot_G01678 [chloroplast] + 0.0266649 prot_G01705 [chloroplast] + 0.00342562 prot_P56779 [chloroplast] + 0.00150243 prot_P56781 [chloroplast] + 0.0025454 prot_P56782 [chloroplast] + 0.00239724 prot_P56790 [chloroplast] + 0.00163125 prot_P60129 [chloroplast] + 0.00139477 prot_P61839 [chloroplast] + 0.00161446 prot_P62095 [chloroplast] + 0.00152104 prot_P62100 [chloroplast] + 0.00138054 prot_P62109 [chloroplast] + 0.00172321 prot_P62113 [chloroplast] → O2, oxygen [chloroplast] + 4 H+, proton [thylakoidLumen] + 2 Plastoquinol-9 [chloroplast]
   Genes: ATTaz_0_CG10250 and ATTaz_0_CG10360 and ATTaz_0_CG10560 and ATTaz_0_CG10710 and ATTaz_0_CG11200 and ATTaz_0_1G42060 and ATTaz_0_1G59500 and ATTaz_0_1G70150 and ATTaz_0_2G13910 and ATTaz_0_2G29660 and ATTaz_0_2G29860 and ATTaz_0_3G30370 and ATTaz_0_4G14310 and ATTaz_0_5G64940 and AtCg00070 and AtCg00080 and AtCg00220 and AtCg00300 and AtCg00550 and AtCg00560 and AtCg00570 and AtCg00580 and AtCg00690 and AtCg00700

425. photosystem II, EC 1.10.3.9
   2 H2O, water [chloroplast] + 4 H+, proton [chloroplast] + 4 Photon [chloroplast] + 2 Plastoquinone-9 [chloroplast] + 0.00847227 prot_G00279 [chloroplast] + 0.0043989 prot_G00287 [chloroplast] + 0.00585607 prot_G00307 [chloroplast] + 0.00411388 prot_G00566 [chloroplast] + 0.00354605 prot_G00567 [chloroplast] + 0.00863284 prot_G00585 [chloroplast] + 0.00334461 prot_G00915 [chloroplast] + 0.00747528 prot_G01159 [chloroplast] + 0.0106272 prot_G01304 [chloroplast] + 0.0170967 prot_G01597 [chloroplast] + 0.00340117 prot_G01624 [chloroplast] + 0.0118793 prot_G01643 [chloroplast] + 0.0266649 prot_G01705 [chloroplast] + 0.0114665 prot_G01724 [chloroplast] + 0.00342562 prot_P56779 [chloroplast] + 0.00150243 prot_P56781 [chloroplast] + 0.0025454 prot_P56782 [chloroplast] + 0.00239724 prot_P56790 [chloroplast] + 0.00163125 prot_P60129 [chloroplast] + 0.00139477 prot_P61839 [chloroplast] + 0.00161446 prot_P62095 [chloroplast] + 0.00152104 prot_P62100 [chloroplast] + 0.00138054 prot_P62109 [chloroplast] + 0.00172321 prot_P62113 [chloroplast] → O2, oxygen [chloroplast] + 4 H+, proton [thylakoidLumen] + 2 Plastoquinol-9 [chloroplast]
   Genes: ATTaz_0_CG10310 and ATTaz_0_CG10360 and ATTaz_0_CG10560 and ATTaz_0_CG10570 and ATTaz_0_CG11200 and ATTaz_0_1G42060 and ATTaz_0_1G59500 and ATTaz_0_1G70150 and ATTaz_0_2G13910 and ATTaz_0_2G29660 and ATTaz_0_2G29860 and ATTaz_0_3G30370 and ATTaz_0_4G14310 and ATTaz_0_5G64940 and AtCg00070 and AtCg00080 and AtCg00220 and AtCg00300 and AtCg00550 and AtCg00560 and AtCg00570 and AtCg00580 and AtCg00690 and AtCg00700

426. photosystem II, EC 1.10.3.9
   2 H2O, water [chloroplast] + 4 H+, proton [chloroplast] + 4 Photon [chloroplast] + 2 Plastoquinone-9 [chloroplast] + 0.00847227 prot_G00279 [chloroplast] + 0.0043989 prot_G00287 [chloroplast] + 0.00585607 prot_G00307 [chloroplast] + 0.00411388 prot_G00566 [chloroplast] + 0.00354605 prot_G00567 [chloroplast] + 0.00863284 prot_G00585 [chloroplast] + 0.00334461 prot_G00915 [chloroplast] + 0.00747528 prot_G01159 [chloroplast] + 0.0106272 prot_G01304 [chloroplast] + 0.0170967 prot_G01597 [chloroplast] + 0.00340117 prot_G01624 [chloroplast] + 0.0118793 prot_G01643 [chloroplast] + 0.00884852 prot_G01678 [chloroplast] + 0.0266649 prot_G01705 [chloroplast] + 0.00342562 prot_P56779 [chloroplast] + 0.00150243 prot_P56781 [chloroplast] + 0.0025454 prot_P56782 [chloroplast] + 0.00239724 prot_P56790 [chloroplast] + 0.00163125 prot_P60129 [chloroplast] + 0.00139477 prot_P61839 [chloroplast] + 0.00161446 prot_P62095 [chloroplast] + 0.00152104 prot_P62100 [chloroplast] + 0.00138054 prot_P62109 [chloroplast] + 0.00172321 prot_P62113 [chloroplast] → O2, oxygen [chloroplast] + 4 H+, proton [thylakoidLumen] + 2 Plastoquinol-9 [chloroplast]
   Genes: ATTaz_0_CG10250 and ATTaz_0_CG10360 and ATTaz_0_CG10560 and ATTaz_0_CG10570 and ATTaz_0_CG11200 and ATTaz_0_1G42060 and ATTaz_0_1G59500 and ATTaz_0_1G70150 and ATTaz_0_2G13910 and ATTaz_0_2G29660 and ATTaz_0_2G29860 and ATTaz_0_3G30370 and ATTaz_0_4G14310 and ATTaz_0_5G64940 and AtCg00070 and AtCg00080 and AtCg00220 and AtCg00300 and AtCg00550 and AtCg00560 and AtCg00570 and AtCg00580 and AtCg00690 and AtCg00700

427. photosystem II, EC 1.10.3.9
   2 H2O, water [chloroplast] + 4 H+, proton [chloroplast] + 4 Photon [chloroplast] + 2 Plastoquinone-9 [chloroplast] + 0.00847227 prot_G00279 [chloroplast] + 0.0043989 prot_G00287 [chloroplast] + 0.00585607 prot_G00307 [chloroplast] + 0.00411388 prot_G00566 [chloroplast] + 0.00354605 prot_G00567 [chloroplast] + 0.00863284 prot_G00585 [chloroplast] + 0.00334461 prot_G00915 [chloroplast] + 0.00721216 prot_G01119 [chloroplast] + 0.0106272 prot_G01304 [chloroplast] + 0.0118793 prot_G01643 [chloroplast] + 0.00340117 prot_G01683 [chloroplast] + 0.0266649 prot_G01705 [chloroplast] + 0.0170967 prot_G01706 [chloroplast] + 0.0114665 prot_G01724 [chloroplast] + 0.00342562 prot_P56779 [chloroplast] + 0.00150243 prot_P56781 [chloroplast] + 0.0025454 prot_P56782 [chloroplast] + 0.00239724 prot_P56790 [chloroplast] + 0.00163125 prot_P60129 [chloroplast] + 0.00139477 prot_P61839 [chloroplast] + 0.00161446 prot_P62095 [chloroplast] + 0.00152104 prot_P62100 [chloroplast] + 0.00138054 prot_P62109 [chloroplast] + 0.00172321 prot_P62113 [chloroplast] → O2, oxygen [chloroplast] + 4 H+, proton [thylakoidLumen] + 2 Plastoquinol-9 [chloroplast]
   Genes: ATTaz_0_CG10310 and ATTaz_0_CG10360 and ATTaz_0_CG10990 and ATTaz_0_CG11000 and ATTaz_0_CG11200 and ATTaz_0_1G42060 and ATTaz_0_1G59500 and ATTaz_0_1G70150 and ATTaz_0_2G13910 and ATTaz_0_2G29660 and ATTaz_0_2G29860 and ATTaz_0_3G30370 and ATTaz_0_4G28460 and ATTaz_0_5G64940 and AtCg00070 and AtCg00080 and AtCg00220 and AtCg00300 and AtCg00550 and AtCg00560 and AtCg00570 and AtCg00580 and AtCg00690 and AtCg00700

428. photosystem II, EC 1.10.3.9
   2 H2O, water [chloroplast] + 4 H+, proton [chloroplast] + 4 Photon [chloroplast] + 2 Plastoquinone-9 [chloroplast] + 0.00847227 prot_G00279 [chloroplast] + 0.0043989 prot_G00287 [chloroplast] + 0.00585607 prot_G00307 [chloroplast] + 0.00411388 prot_G00566 [chloroplast] + 0.00354605 prot_G00567 [chloroplast] + 0.00863284 prot_G00585 [chloroplast] + 0.00334461 prot_G00915 [chloroplast] + 0.00721216 prot_G01119 [chloroplast] + 0.0106272 prot_G01304 [chloroplast] + 0.0170967 prot_G01604 [chloroplast] + 0.00340117 prot_G01626 [chloroplast] + 0.0118793 prot_G01643 [chloroplast] + 0.0266649 prot_G01705 [chloroplast] + 0.0114665 prot_G01724 [chloroplast] + 0.00342562 prot_P56779 [chloroplast] + 0.00150243 prot_P56781 [chloroplast] + 0.0025454 prot_P56782 [chloroplast] + 0.00239724 prot_P56790 [chloroplast] + 0.00163125 prot_P60129 [chloroplast] + 0.00139477 prot_P61839 [chloroplast] + 0.00161446 prot_P62095 [chloroplast] + 0.00152104 prot_P62100 [chloroplast] + 0.00138054 prot_P62109 [chloroplast] + 0.00172321 prot_P62113 [chloroplast] → O2, oxygen [chloroplast] + 4 H+, proton [thylakoidLumen] + 2 Plastoquinol-9 [chloroplast]
   Genes: ATTaz_0_CG10310 and ATTaz_0_CG10360 and ATTaz_0_CG10710 and ATTaz_0_CG10850 and ATTaz_0_CG11200 and ATTaz_0_1G42060 and ATTaz_0_1G59500 and ATTaz_0_1G70150 and ATTaz_0_2G13910 and ATTaz_0_2G29660 and ATTaz_0_2G29860 and ATTaz_0_3G30370 and ATTaz_0_4G28460 and ATTaz_0_5G64940 and AtCg00070 and AtCg00080 and AtCg00220 and AtCg00300 and AtCg00550 and AtCg00560 and AtCg00570 and AtCg00580 and AtCg00690 and AtCg00700

429. photosystem II, EC 1.10.3.9
   2 H2O, water [chloroplast] + 4 H+, proton [chloroplast] + 4 Photon [chloroplast] + 2 Plastoquinone-9 [chloroplast] + 0.00847227 prot_G00279 [chloroplast] + 0.0043989 prot_G00287 [chloroplast] + 0.00585607 prot_G00307 [chloroplast] + 0.00411388 prot_G00566 [chloroplast] + 0.00354605 prot_G00567 [chloroplast] + 0.00863284 prot_G00585 [chloroplast] + 0.00334461 prot_G00915 [chloroplast] + 0.00747528 prot_G01159 [chloroplast] + 0.0106272 prot_G01304 [chloroplast] + 0.00340117 prot_G01583 [chloroplast] + 0.011025 prot_G01648 [chloroplast] + 0.0266649 prot_G01705 [chloroplast] + 0.0170967 prot_G01706 [chloroplast] + 0.0114665 prot_G01724 [chloroplast] + 0.00342562 prot_P56779 [chloroplast] + 0.00150243 prot_P56781 [chloroplast] + 0.0025454 prot_P56782 [chloroplast] + 0.00239724 prot_P56790 [chloroplast] + 0.00163125 prot_P60129 [chloroplast] + 0.00139477 prot_P61839 [chloroplast] + 0.00161446 prot_P62095 [chloroplast] + 0.00152104 prot_P62100 [chloroplast] + 0.00138054 prot_P62109 [chloroplast] + 0.00172321 prot_P62113 [chloroplast] → O2, oxygen [chloroplast] + 4 H+, proton [thylakoidLumen] + 2 Plastoquinol-9 [chloroplast]
   Genes: ATTaz_0_CG10190 and ATTaz_0_CG10310 and ATTaz_0_CG10360 and ATTaz_0_CG10990 and ATTaz_0_CG11080 and ATTaz_0_1G42060 and ATTaz_0_1G59500 and ATTaz_0_1G70150 and ATTaz_0_2G13910 and ATTaz_0_2G29660 and ATTaz_0_2G29860 and ATTaz_0_3G30370 and ATTaz_0_4G14310 and ATTaz_0_5G64940 and AtCg00070 and AtCg00080 and AtCg00220 and AtCg00300 and AtCg00550 and AtCg00560 and AtCg00570 and AtCg00580 and AtCg00690 and AtCg00700

430. photosystem II, EC 1.10.3.9
   2 H2O, water [chloroplast] + 4 H+, proton [chloroplast] + 4 Photon [chloroplast] + 2 Plastoquinone-9 [chloroplast] + 0.00847227 prot_G00279 [chloroplast] + 0.0043989 prot_G00287 [chloroplast] + 0.00585607 prot_G00307 [chloroplast] + 0.00411388 prot_G00566 [chloroplast] + 0.00354605 prot_G00567 [chloroplast] + 0.00863284 prot_G00585 [chloroplast] + 0.00334461 prot_G00915 [chloroplast] + 0.00747528 prot_G01159 [chloroplast] + 0.0106272 prot_G01304 [chloroplast] + 0.00340117 prot_G01583 [chloroplast] + 0.011025 prot_G01648 [chloroplast] + 0.00884852 prot_G01678 [chloroplast] + 0.0266649 prot_G01705 [chloroplast] + 0.0170967 prot_G01706 [chloroplast] + 0.00342562 prot_P56779 [chloroplast] + 0.00150243 prot_P56781 [chloroplast] + 0.0025454 prot_P56782 [chloroplast] + 0.00239724 prot_P56790 [chloroplast] + 0.00163125 prot_P60129 [chloroplast] + 0.00139477 prot_P61839 [chloroplast] + 0.00161446 prot_P62095 [chloroplast] + 0.00152104 prot_P62100 [chloroplast] + 0.00138054 prot_P62109 [chloroplast] + 0.00172321 prot_P62113 [chloroplast] → O2, oxygen [chloroplast] + 4 H+, proton [thylakoidLumen] + 2 Plastoquinol-9 [chloroplast]
   Genes: ATTaz_0_CG10190 and ATTaz_0_CG10250 and ATTaz_0_CG10360 and ATTaz_0_CG10990 and ATTaz_0_CG11080 and ATTaz_0_1G42060 and ATTaz_0_1G59500 and ATTaz_0_1G70150 and ATTaz_0_2G13910 and ATTaz_0_2G29660 and ATTaz_0_2G29860 and ATTaz_0_3G30370 and ATTaz_0_4G14310 and ATTaz_0_5G64940 and AtCg00070 and AtCg00080 and AtCg00220 and AtCg00300 and AtCg00550 and AtCg00560 and AtCg00570 and AtCg00580 and AtCg00690 and AtCg00700

431. photosystem II, EC 1.10.3.9
   2 H2O, water [chloroplast] + 4 H+, proton [chloroplast] + 4 Photon [chloroplast] + 2 Plastoquinone-9 [chloroplast] + 0.00847227 prot_G00279 [chloroplast] + 0.0043989 prot_G00287 [chloroplast] + 0.00585607 prot_G00307 [chloroplast] + 0.00411388 prot_G00566 [chloroplast] + 0.00354605 prot_G00567 [chloroplast] + 0.00863284 prot_G00585 [chloroplast] + 0.00334461 prot_G00915 [chloroplast] + 0.00747528 prot_G01159 [chloroplast] + 0.0106272 prot_G01304 [chloroplast] + 0.011025 prot_G01648 [chloroplast] + 0.00340117 prot_G01683 [chloroplast] + 0.0266649 prot_G01705 [chloroplast] + 0.0170967 prot_G01706 [chloroplast] + 0.0114665 prot_G01724 [chloroplast] + 0.00342562 prot_P56779 [chloroplast] + 0.00150243 prot_P56781 [chloroplast] + 0.0025454 prot_P56782 [chloroplast] + 0.00239724 prot_P56790 [chloroplast] + 0.00163125 prot_P60129 [chloroplast] + 0.00139477 prot_P61839 [chloroplast] + 0.00161446 prot_P62095 [chloroplast] + 0.00152104 prot_P62100 [chloroplast] + 0.00138054 prot_P62109 [chloroplast] + 0.00172321 prot_P62113 [chloroplast] → O2, oxygen [chloroplast] + 4 H+, proton [thylakoidLumen] + 2 Plastoquinol-9 [chloroplast]
   Genes: ATTaz_0_CG10190 and ATTaz_0_CG10310 and ATTaz_0_CG10360 and ATTaz_0_CG10990 and ATTaz_0_CG11000 and ATTaz_0_1G42060 and ATTaz_0_1G59500 and ATTaz_0_1G70150 and ATTaz_0_2G13910 and ATTaz_0_2G29660 and ATTaz_0_2G29860 and ATTaz_0_3G30370 and ATTaz_0_4G14310 and ATTaz_0_5G64940 and AtCg00070 and AtCg00080 and AtCg00220 and AtCg00300 and AtCg00550 and AtCg00560 and AtCg00570 and AtCg00580 and AtCg00690 and AtCg00700

432. photosystem II, EC 1.10.3.9
   2 H2O, water [chloroplast] + 4 H+, proton [chloroplast] + 4 Photon [chloroplast] + 2 Plastoquinone-9 [chloroplast] + 0.00847227 prot_G00279 [chloroplast] + 0.0043989 prot_G00287 [chloroplast] + 0.00585607 prot_G00307 [chloroplast] + 0.00411388 prot_G00566 [chloroplast] + 0.00354605 prot_G00567 [chloroplast] + 0.00863284 prot_G00585 [chloroplast] + 0.00334461 prot_G00915 [chloroplast] + 0.00747528 prot_G01159 [chloroplast] + 0.0106272 prot_G01304 [chloroplast] + 0.00340117 prot_G01583 [chloroplast] + 0.0118793 prot_G01703 [chloroplast] + 0.0266649 prot_G01705 [chloroplast] + 0.0170967 prot_G01706 [chloroplast] + 0.0114665 prot_G01724 [chloroplast] + 0.00342562 prot_P56779 [chloroplast] + 0.00150243 prot_P56781 [chloroplast] + 0.0025454 prot_P56782 [chloroplast] + 0.00239724 prot_P56790 [chloroplast] + 0.00163125 prot_P60129 [chloroplast] + 0.00139477 prot_P61839 [chloroplast] + 0.00161446 prot_P62095 [chloroplast] + 0.00152104 prot_P62100 [chloroplast] + 0.00138054 prot_P62109 [chloroplast] + 0.00172321 prot_P62113 [chloroplast] → O2, oxygen [chloroplast] + 4 H+, proton [thylakoidLumen] + 2 Plastoquinol-9 [chloroplast]
   Genes: ATTaz_0_CG10110 and ATTaz_0_CG10310 and ATTaz_0_CG10360 and ATTaz_0_CG10990 and ATTaz_0_CG11080 and ATTaz_0_1G42060 and ATTaz_0_1G59500 and ATTaz_0_1G70150 and ATTaz_0_2G13910 and ATTaz_0_2G29660 and ATTaz_0_2G29860 and ATTaz_0_3G30370 and ATTaz_0_4G14310 and ATTaz_0_5G64940 and AtCg00070 and AtCg00080 and AtCg00220 and AtCg00300 and AtCg00550 and AtCg00560 and AtCg00570 and AtCg00580 and AtCg00690 and AtCg00700